One subsystem of SRR9205705.asm1 (Gibbons-Lab/2021_microbiome_course_data), a genome-scale metabolic model of an organism or community that the file does not name: 16 reactions and 7 genes.
The model file names no subsystems; reactions are grouped by the subsystem or pathway that their identifiers have in BiGG, VMH, KEGG or MetaCyc, so a group may be only a fragment of its pathway.

- Ampicillin [cytosol] + H+ [periplasm] → Ampicillin [extracellular space] + H+ [cytosol]. Ampicilin  transport out via proton antiport TtgABC system  cytoplasmexternal, encoded by k141_66_214 or (k141_45_71 and k141_47_45 and k141_59_119).
- Ampicillin [periplasm] + H+ [periplasm] → Ampicillin [extracellular space] + H+ [cytosol]. Ampicilin  transport out via proton antiport TtgABC system  periplasmexternal, encoded by k141_66_214 or (k141_45_71 and k141_47_45 and k141_59_119).
- Chloramphenicol [cytosol] + H+ [periplasm] → Chloramphenicol [extracellular space] + H+ [cytosol]. Chloramphenicol extrusion, encoded by k141_66_214 or (k141_45_71 and k141_47_45 and k141_59_119).
- ATP [cytosol] + Chloramphenicol [cytosol] + H2O [cytosol] → ADP [cytosol] + Chloramphenicol [extracellular space] + H+ [cytosol] + Phosphate [cytosol]. Chloramphenicol extrusion via ABC system, encoded by k141_42_163.
- Formaldehyde [cytosol] + H+ [periplasm] → Formaldehyde [extracellular space] + H+ [cytosol]. Formaldehyde extrusion pump, encoded by k141_45_71 and k141_47_47.
- Formaldehyde [cytosol] + H+ [periplasm] → Formaldehyde [periplasm] + H+ [cytosol]. Formaldehyde extrusion  pp, encoded by k141_66_169.
- H+ [periplasm] + Indole [cytosol] → H+ [cytosol] + Indole [extracellular space]. Indole transport out via proton antiport  cytosolexternal, encoded by k141_66_214 or (k141_45_71 and k141_47_45 and k141_59_119).
- H+ [periplasm] + Indole [periplasm] → H+ [cytosol] + Indole [extracellular space]. Indole transport out via proton antiport  periplasmexternal, encoded by k141_66_214 or (k141_45_71 and k141_47_45 and k141_59_119).
- H+ [periplasm] + M-Xylene [cytosol] → H+ [cytosol] + M-Xylene [extracellular space]. M xylene  transport out via proton antiport  cytosolexternal, encoded by k141_66_214 or (k141_45_71 and k141_47_45 and k141_59_119).
- H+ [periplasm] + M-Xylene [periplasm] → H+ [cytosol] + M-Xylene [extracellular space]. M xylene transport out via proton antiport  periplasmexternal, encoded by k141_66_214 or (k141_45_71 and k141_47_45 and k141_59_119).
- ATP [cytosol] + H2O [cytosol] + Phenylethyl alcohol [cytosol] → ADP [cytosol] + H+ [cytosol] + Phenylethyl alcohol [extracellular space] + Phosphate [cytosol]. Phenylethanol extrusiont via ABC system, encoded by k141_42_163.
- H+ [periplasm] + P-methyltoluene [cytosol] → H+ [cytosol] + P-methyltoluene [extracellular space]. P xylene  transport out via proton antiport  cytosolexternal, encoded by k141_66_214 or (k141_45_71 and k141_47_45 and k141_59_119).
- H+ [periplasm] + P-methyltoluene [periplasm] → H+ [cytosol] + P-methyltoluene [extracellular space]. P xylene transport out via proton antiport  periplasmexternal, encoded by k141_66_214 or (k141_45_71 and k141_47_45 and k141_59_119).
- H+ [periplasm] + Toluene [cytosol] → H+ [cytosol] + Toluene [extracellular space]. Toluene  transport out via proton antiport  cytosolexternal, encoded by k141_66_214 or (k141_45_71 and k141_47_45 and k141_59_119).
- H+ [periplasm] + Toluene [periplasm] → H+ [cytosol] + Toluene [extracellular space]. Toluene transport out via proton antiport  periplasmexternal, encoded by k141_66_214 or (k141_45_71 and k141_47_45 and k141_59_119).
- H+ [periplasm] + Tetracycline [cytosol] → H+ [cytosol] + Tetracycline [extracellular space]. Tetracycline transport via TtgABC  system, encoded by k141_66_214 or (k141_45_71 and k141_47_45 and k141_59_119).

Genes: k141_66_214, k141_45_71, k141_47_45, k141_59_119, k141_42_163, k141_47_47, k141_66_169

Subsystem: Transport, solvent extrusion